Pseudomonas_SEED_model (davidarturolr/BCOM4102): Fatty acid biosynthesis
Organism: an organism or community that the file does not name
23 reactions and 19 genes.
The model file names no subsystems; reactions are grouped by the subsystem or pathway that their identifiers have in BiGG, VMH, KEGG or MetaCyc, so a group may be only a fragment of its pathway.

1. Dodecanoyl acyl carrier protein malonyl CoA C acyltransferasedecarboxylating oxoacyl and enoyl reducing, EC 1.3.1.9, 2.3.1.86
   NADH + 2 H+ + (2E)-Dodecenoyl-[acp] -> NAD + Dodecanoyl-ACP  (cytosol_0)
   Genes: fig|6666666.757260.peg.2638

2. dodecanoyl acyl carrier protein malonyl acyl carrier protein C acyltransferase decarboxylating, EC 2.3.1.179, 2.3.1.180, 2.3.1.41
   Dodecanoyl-ACP + Malonyl-acyl-carrierprotein- -> CO2 + 3-oxotetradecanoyl-acp + ACP  (cytosol_0)
   Genes: ((fig|6666666.757260.peg.5454 or fig|6666666.757260.peg.933) and (fig|6666666.757260.peg.2776 or fig|6666666.757260.peg.1109)) or fig|6666666.757260.peg.1053

3. Acyl carrier protein acetyltransferase
   CoA + H+ + hexadecanoyl-acp <-> Palmitoyl-CoA + ACP  (cytosol_0)
   Genes: fig|6666666.757260.peg.1106 or fig|6666666.757260.peg.5125

4. Malonyl CoA acyl carrier protein S malonyltransferase, EC 2.3.1.39, 2.3.1.85, 2.3.1.86
   H+ + Malonyl-CoA + ACP <-> CoA + Malonyl-acyl-carrierprotein-  (cytosol_0)
   Genes: fig|6666666.757260.peg.5125 or fig|6666666.757260.peg.1106

5. butyryl acyl carrier protein malonyl acyl carrier protein C acyltransferase decarboxylating, EC 2.3.1.179, 2.3.1.180, 2.3.1.41
   Butyryl-ACP + Malonyl-acyl-carrierprotein- -> CO2 + 3-Oxohexanoyl-[acp] + ACP  (cytosol_0)
   Genes: ((fig|6666666.757260.peg.933 or fig|6666666.757260.peg.5454) and (fig|6666666.757260.peg.2776 or fig|6666666.757260.peg.1109)) or fig|6666666.757260.peg.1053

6. fatty-acyl-ACP hydrolase, EC 3.1.2.-, 3.1.2.14
   H2O + Octanoyl-ACP <-> H+ + octanoate + ACP  (cytosol_0)
   Genes: fig|6666666.757260.peg.479

7. acetyl-CoA:[acyl-carrier-protein] S-acetyltransferase, EC 2.3.1.179, 2.3.1.180, 2.3.1.38
   Acetyl-CoA + ACP <-> CoA + Acetyl-ACP  (cytosol_0)
   Genes: (fig|6666666.757260.peg.1109 or fig|6666666.757260.peg.2776) and (fig|6666666.757260.peg.933 or fig|6666666.757260.peg.5454)

8. Acyl acyl carrier protein malonyl acyl carrier protein C acyltransferase decarboxylating, EC 2.3.1.179, 2.3.1.180, 2.3.1.41
   Malonyl-acyl-carrierprotein- + Acetyl-ACP -> CO2 + Acetoacetyl-ACP + ACP  (cytosol_0)
   Genes: ((fig|6666666.757260.peg.1109 or fig|6666666.757260.peg.2776) and (fig|6666666.757260.peg.933 or fig|6666666.757260.peg.5454)) or fig|6666666.757260.peg.1053

9. fatty-acyl-ACP hydrolase, EC 3.1.2.-, 3.1.2.14
   H2O + Decanoyl-ACP <-> H+ + Decanoate + ACP  (cytosol_0)
   Genes: fig|6666666.757260.peg.479

10. hexanoyl acyl carrier protein malonyl acyl carrier protein C acyltransferase decarboxylating, EC 2.3.1.179, 2.3.1.180, 2.3.1.41
   H+ + Hexanoyl-ACP + Malonyl-acyl-carrierprotein- -> CO2 + 3-oxooctanoyl-acp + ACP  (cytosol_0)
   Genes: ((fig|6666666.757260.peg.1109 or fig|6666666.757260.peg.2776) and (fig|6666666.757260.peg.933 or fig|6666666.757260.peg.5454)) or fig|6666666.757260.peg.1053

11. Decanoyl acyl carrier protein malonyl acyl carrier protein C acyltransferase decarboxylating, EC 2.3.1.179, 2.3.1.180, 2.3.1.41
   Decanoyl-ACP + Malonyl-acyl-carrierprotein- -> CO2 + 3-oxododecanoyl-acp + ACP  (cytosol_0)
   Genes: ((fig|6666666.757260.peg.5454 or fig|6666666.757260.peg.933) and (fig|6666666.757260.peg.2776 or fig|6666666.757260.peg.1109)) or fig|6666666.757260.peg.1053

12. Tetradecanoyl acyl carrier protein malonyl acyl carrier protein C acyltransferase decarboxylating, EC 2.3.1.179, 2.3.1.180, 2.3.1.41
   Myristoyl-ACP + Malonyl-acyl-carrierprotein- -> CO2 + 3-oxohexadecanoyl-acp + ACP  (cytosol_0)
   Genes: ((fig|6666666.757260.peg.5454 or fig|6666666.757260.peg.933) and (fig|6666666.757260.peg.2776 or fig|6666666.757260.peg.1109)) or fig|6666666.757260.peg.1053

13. Octanoyl acyl carrier protein malonyl acyl carrier protein C acyltransferase decarboxylating, EC 2.3.1.179, 2.3.1.180, 2.3.1.41
   Octanoyl-ACP + Malonyl-acyl-carrierprotein- -> CO2 + 3-oxodecanoyl-acp + ACP  (cytosol_0)
   Genes: ((fig|6666666.757260.peg.2776 or fig|6666666.757260.peg.1109) and (fig|6666666.757260.peg.5454 or fig|6666666.757260.peg.933)) or fig|6666666.757260.peg.1053

14. Decanoyl acyl carrier protein malonyl CoA C acyltransferasedecarboxylating oxoacyl and enoyl reducing, EC 1.3.1.9, 2.3.1.86
   NADH + 2 H+ + (2E)-Decenoyl-[acp] -> NAD + Decanoyl-ACP  (cytosol_0)
   Genes: fig|6666666.757260.peg.2638

15. Butyryl acyl carrier protein malonyl CoA C acyltransferasedecarboxylating oxoacyl and enoyl reducing, EC 1.3.1.9, 2.3.1.86
   NADH + 2 H+ + But-2-enoyl-[acyl-carrier protein] -> NAD + Butyryl-ACP  (cytosol_0)
   Genes: fig|6666666.757260.peg.2638

16. rxn07579, EC 1.3.1.-, 1.3.1.9
   NADH + H+ + (2E)-Octadecenoyl-[acp] <-> NAD + Stearoyl-[acyl-carrier protein]  (cytosol_0)
   Genes: fig|6666666.757260.peg.2638

17. Octanoyl acyl carrier protein malonyl CoA C acyltransferasedecarboxylating oxoacyl and enoyl reducing, EC 1.3.1.9, 2.3.1.86
   NADH + H+ + (2E)-Octenoyl-[acp] -> NAD + Octanoyl-ACP  (cytosol_0)
   Genes: fig|6666666.757260.peg.2638

18. Palmitate:CoA ligase (AMP-forming), EC 6.2.1.3
   ATP + CoA + Palmitate -> PPi + AMP + H+ + Palmitoyl-CoA  (cytosol_0)
   Genes: (fig|6666666.757260.peg.3463 or fig|6666666.757260.peg.4018 or fig|6666666.757260.peg.780 or fig|6666666.757260.peg.2874 or fig|6666666.757260.peg.2343 or fig|6666666.757260.peg.4017 or fig|6666666.757260.peg.2252 or fig|6666666.757260.peg.1061) or fig|6666666.757260.peg.3313

19. Acetyl-CoA:carbon-dioxide ligase (ADP-forming), EC 6.4.1.2
   ATP + Acetyl-CoA + H2CO3 <-> ADP + Phosphate + H+ + Malonyl-CoA  (cytosol_0)
   Genes: fig|6666666.757260.peg.3968

20. Hexadecanoyl acyl carrier protein malonyl CoA C acyltransferasedecarboxylating oxoacyl and enoyl reducing, EC 1.3.1.9, 2.3.1.86
   NADH + H+ + (2E)-Hexadecenoyl-[acp] -> NAD + hexadecanoyl-acp  (cytosol_0)
   Genes: fig|6666666.757260.peg.2638

21. Tetradecanoyl acyl carrier protein malonyl CoA C acyltransferasedecarboxylating oxoacyl and enoyl reducing, EC 1.3.1.9, 2.3.1.86
   NAD + Myristoyl-ACP <-> NADH + 2 H+ + (2E)-Tetradecenoyl-[acp]  (cytosol_0)
   Genes: fig|6666666.757260.peg.2638

22. (3R)-3-Hydroxypalmitoyl-[acyl-carrier-protein] hydro-lyase, EC 2.3.1.85, 2.3.1.86, 4.2.1.59
   (2E)-Tetradecenoyl-[acp] + H2O -> HMA  (cytosol_0)
   Genes: unknown gene

23. Hexanoyl acyl carrier protein malonyl CoA C acyltransferasedecarboxylating oxoacyl and enoyl reducing, EC 1.3.1.9, 2.3.1.86
   NADH + H+ + (2E)-Hexenoyl-[acp] -> NAD + Hexanoyl-ACP  (cytosol_0)
   Genes: fig|6666666.757260.peg.2638

Genes: fig|6666666.757260.peg.933, fig|6666666.757260.peg.5454, fig|6666666.757260.peg.2776, fig|6666666.757260.peg.1109, fig|6666666.757260.peg.1053, fig|6666666.757260.peg.2638, fig|6666666.757260.peg.1106, fig|6666666.757260.peg.5125, fig|6666666.757260.peg.479, fig|6666666.757260.peg.3463, fig|6666666.757260.peg.4018, fig|6666666.757260.peg.780, fig|6666666.757260.peg.2874, fig|6666666.757260.peg.2343, fig|6666666.757260.peg.4017, fig|6666666.757260.peg.2252, fig|6666666.757260.peg.1061, fig|6666666.757260.peg.3313, fig|6666666.757260.peg.3968